AGORA2 Escherichia coli 94 0618: Drug metabolism (part 2 of 2)
Organism: Escherichia coli 94 0618
184 reactions and 5 genes.

94. M2 Glucuronide beta-glucuronidase (GMFL_MII_GLC_GLCAASE)
   M2 Glucuronide + H2O -> D-glucuronate + Gemfibrozil M2 (Benzyl Alcohol Metabolite) + H+  (cytosol)
   Genes: 1005405.3.2193_56.peg or 1005405.3.2194_56.peg

95. M1 Glucuronide beta-glucuronidase (GMFL_MI_GLC_GLCAASE)
   M1 Glucuronide + H2O -> D-glucuronate + Gemfibrozil M1 (4-Ring Hydroxylated Metabolite) + H+  (cytosol)
   Genes: 1005405.3.2193_56.peg or 1005405.3.2194_56.peg

96. glucuronide-thiomethyl-acetaminophen conjugate beta-glucuronidase (GTACMP_GLCAASE)
   glucuronide-thiomethyl-acetaminophen conjugate + H2O -> D-glucuronate + thiomethyl-conjugate-acetaminophen  (cytosol)
   Genes: 1005405.3.2193_56.peg or 1005405.3.2194_56.peg

97. H+/K+ Gastric/Non-Gastric P-ATPase And ABC ATPase, periplasmatic (HKtpp), EC 3.6.3.10, 3.6.3.12
   ATP [cytosol] + H2O [cytosol] + potassium [periplasm] -> ADP [cytosol] + H+ [periplasm] + potassium [cytosol] + phosphate [cytosol]

98. Hesperetin 3 7-Diglucuronide beta-glucuronidase (HST_37_DIGLC_GLCAASE)
   H2O + Hesperetin 3,7-Diglucuronide -> D-glucuronate + Hesperetin 7-O-Glucuronide (Aglycone Of Hesperidin)  (cytosol)
   Genes: 1005405.3.2193_56.peg or 1005405.3.2194_56.peg

99. Hesperetin 7-O-Glucuronide (Aglycone Of Hesperidin) beta-glucuronidase (HST_7_GLC_GLCAASE)
   H2O + Hesperetin 7-O-Glucuronide (Aglycone Of Hesperidin) -> D-glucuronate + Hesperetin  (cytosol)
   Genes: 1005405.3.2193_56.peg or 1005405.3.2194_56.peg

100. Hesperetin 3 7-Diglucuronide beta-glucuronidase (HST_37_DIGLC_GLCAASE2)
   H2O + Hesperetin 3,7-Diglucuronide -> D-glucuronate + Hesperetin 3-O-Glucuronide (Aglycone Of Hesperidin)  (cytosol)
   Genes: 1005405.3.2193_56.peg or 1005405.3.2194_56.peg

101. Hesperetin 3-O-Glucuronide (Aglycone Of Hesperidin) beta-glucuronidase (HST_3_GLC_GLCAASE)
   H2O + Hesperetin 3-O-Glucuronide (Aglycone Of Hesperidin) -> D-glucuronate + Hesperetin  (cytosol)
   Genes: 1005405.3.2193_56.peg or 1005405.3.2194_56.peg

102. Hesperetin 3-O-Glucuronide 7-Sulfate beta-glucuronidase (HST_3GLC_7S_GLCAASE)
   H2O + Hesperetin 3-O-Glucuronide 7-Sulfate -> D-glucuronate + H+ + Hesperetin 7-O-Sulfate  (cytosol)
   Genes: 1005405.3.2193_56.peg or 1005405.3.2194_56.peg

103. Hesperetin 7-O-Glucuronide 3-Sulfate beta-glucuronidase (HST_7GLC_3S_GLCAASE)
   H2O + Hesperetin 7-O-Glucuronide 3-Sulfate -> D-glucuronate + H+ + Hesperetin 3-O-Sulfate  (cytosol)
   Genes: 1005405.3.2193_56.peg or 1005405.3.2194_56.peg

104. ibuprofen acyl glucuronide beta-glucuronidase (IBUPGLUC_GLCAASE)
   H2O + ibuprofen acyl glucuronide -> D-glucuronate + H+ + ibuprofen-S  (cytosol)
   Genes: 1005405.3.2193_56.peg or 1005405.3.2194_56.peg

105. Indomethacin Glucuronide beta-glucuronidase (IMN_GLC_GLCAASE)
   H2O + Indomethacin Glucuronide -> D-glucuronate + H+ + Indomethacin  (cytosol)
   Genes: 1005405.3.2193_56.peg or 1005405.3.2194_56.peg

106. Indanyl Glucuronide M1 beta-glucuronidase (INV_M1_GLCAASE)
   H2O + Indanyl Glucuronide M1 -> D-glucuronate + H+ + Indinavir  (cytosol)
   Genes: 1005405.3.2193_56.peg or 1005405.3.2194_56.peg

107. 5-aminosalicylic acid acetylation (ISNZDAc)
   Acetyl-CoA + Isoniazid <-> N-Acetylisoniazid + CoA  (cytosol)
   Genes: 1005405.3.2003_48.peg or 1005405.3.2004_48.peg

108. Isosorbide 5-Mononitrate 2-Beta-D-Glucuronide beta-glucuronidase (ISOSORBIDE_5MN_GLC_GLCAASE)
   H2O + Isosorbide 5-Mononitrate 2-Beta-D-Glucuronide -> D-glucuronate + Isosorbide 5-Mononitrate  (cytosol)
   Genes: 1005405.3.2193_56.peg or 1005405.3.2194_56.peg

109. Ketoprofen Glucuronide beta-glucuronidase (KPROFEN_GLC_GLCAASE)
   H2O + Ketoprofen Glucuronide -> D-glucuronate + H+ + Ketoprofen (2-(3-Benzoylphenyl)Propionic Acid)  (cytosol)
   Genes: 1005405.3.2193_56.peg or 1005405.3.2194_56.peg

110. Losartan-N1-glucuronide beta-glucuronidase (LSTN1GLUC_GLCAASE)
   H2O + Losartan-N1-glucuronide -> D-glucuronate + H+ + Losartan  (cytosol)
   Genes: 1005405.3.2193_56.peg or 1005405.3.2194_56.peg

111. Losartan-M4 (glucuronide derivative) beta-glucuronidase (LSTNM4_GLCAASE)
   H2O + Losartan-M4 (glucuronide derivative) -> D-glucuronate + H+ + Losartan-E3174/ losartan-M6  (cytosol)
   Genes: 1005405.3.2193_56.peg or 1005405.3.2194_56.peg

112. Losartan-N2-glucuronide / Losartan-M7 beta-glucuronidase (LSTNM7_GLCAASE)
   H2O + Losartan-N2-glucuronide / Losartan-M7 -> D-glucuronate + H+ + Losartan  (cytosol)
   Genes: 1005405.3.2193_56.peg or 1005405.3.2194_56.peg

113. Midazolam-glucuronide beta-glucuronidase (MDZGLC_GLCAASE)
   H2O + Midazolam-Glucuronide -> D-glucuronate + H+ + Midazolam  (cytosol)
   Genes: 1005405.3.2193_56.peg or 1005405.3.2194_56.peg

114. Midazolam Glucuronide beta-glucuronidase (MDZ_GLC_GLCAASE)
   H2O + Midazolam Glucuronide -> D-glucuronate + Midazolam  (cytosol)
   Genes: 1005405.3.2193_56.peg or 1005405.3.2194_56.peg

115. Misonidazole Glucuronide beta-glucuronidase (MISO_GLC_GLCAASE)
   H2O + Misonidazole Glucuronide -> D-glucuronate + Misonidazole  (cytosol)
   Genes: 1005405.3.2193_56.peg or 1005405.3.2194_56.peg

116. Morphine 3-Glucuronide beta-glucuronidase (MRPHN_3GLC_GLCAASE)
   H2O + Morphine 3-Glucuronide -> D-glucuronate + H+ + Morphine  (cytosol)
   Genes: 1005405.3.2193_56.peg or 1005405.3.2194_56.peg

117. Morphine 6-Glucuronide beta-glucuronidase (MRPHN_6GLC_GLCAASE)
   H2O + Morphine 6-Glucuronide -> D-glucuronate + H+ + Morphine  (cytosol)
   Genes: 1005405.3.2193_56.peg or 1005405.3.2194_56.peg

118. Metronidazole Beta-D-Glucuronide beta-glucuronidase (MTZ_GLC_GLCAASE)
   H2O + Metronidazole Beta-D-Glucuronide -> D-glucuronate + Metronidazole  (cytosol)
   Genes: 1005405.3.2193_56.peg or 1005405.3.2194_56.peg

119. Nisoldipine (M5) Glucuronide beta-glucuronidase (NSLDP_M5_GLC_GLCAASE)
   H2O + Nisoldipine (M5) Glucuronide -> D-glucuronate + H+ + Nisoldipine (M5)  (cytosol)
   Genes: 1005405.3.2193_56.peg or 1005405.3.2194_56.peg

120. Norverapamil Glucuronide beta-glucuronidase (NVERP_GLC_GLCAASE)
   H2O + H+ + Norverapamil Glucuronide -> D-glucuronate + Norverapamil  (cytosol)
   Genes: 1005405.3.2193_56.peg or 1005405.3.2194_56.peg

121. beta-glucuronidase reaction product export Norverapamil, periplasmatic (NVERPtepp)
   Norverapamil [cytosol] -> Norverapamil [periplasm]

122. Nitrazepam Microbiota nitroreduction, periplasmatic (NZP_NRepp)
   3 H+ [periplasm] + 3 NADPH [cytosol] + Nitrazepam, Benzalin, Neozepam [periplasm] <-> 7-Amino Nitrozepam [periplasm] + 2 H2O [periplasm] + 3 NADP+ [cytosol]

123. N-Hydroxylated Phenacetin Glucuronide beta-glucuronidase (N_OH_PHTN_GLC_GLCAASE)
   N-Hydroxylated Phenacetin Glucuronide + H2O -> N-Hydroxylated Phenacetin + D-glucuronate  (cytosol)
   Genes: 1005405.3.2193_56.peg or 1005405.3.2194_56.peg

124. O-Desmethylepigalantamine Glucuronide beta-glucuronidase (ODSM_EGLTMN_GLC_GLCAASE)
   H2O + O-Desmethylepigalantamine Glucuronide -> D-glucuronate + O-Desmethylepigalantamine  (cytosol)
   Genes: 1005405.3.2193_56.peg or 1005405.3.2194_56.peg

125. O-Desmethylgalantamine Glucuronide beta-glucuronidase (ODSM_GLTMN_GLC_GLCAASE)
   H2O + O-Desmethylgalantamine Glucuronide -> D-glucuronate + O-Desmethylgalantamine  (cytosol)
   Genes: 1005405.3.2193_56.peg or 1005405.3.2194_56.peg

126. Etravarine Monohydroxylated Glucuronide (M7) beta-glucuronidase (OH_ETR_GLC_GLCAASE)
   H2O + Etravarine Monohydroxylated Glucuronide (M7) -> D-glucuronate + H+ + Etravarine Monohydroxylated (M1, M2, M3)  (cytosol)
   Genes: 1005405.3.2193_56.peg or 1005405.3.2194_56.peg

127. Phenobarbital O-Glucuronide beta-glucuronidase (OH_PBL_GLC_GLCAASE)
   H2O + Phenobarbital O-Glucuronide -> D-glucuronate + P-Hydroxyphenobarbital  (cytosol)
   Genes: 1005405.3.2193_56.peg or 1005405.3.2194_56.peg

128. 3-(3-Hydroxyphenyl)Propionate Glucuronide beta-glucuronidase (PHPPA_GLC_GLCAASE)
   H2O + 3-(3-Hydroxyphenyl)Propionate Glucuronide -> D-glucuronate + p-hydroxyphenylpropionic acid  (cytosol)
   Genes: 1005405.3.2193_56.peg or 1005405.3.2194_56.peg

129. Phenacetin Glucuronide beta-glucuronidase (PHTN_GLC_GLCAASE)
   H2O + Phenacetin Glucuronide -> N-Hydroxylated Phenacetin + D-glucuronate  (cytosol)
   Genes: 1005405.3.2193_56.peg or 1005405.3.2194_56.peg

130. Probenecid Acyl Beta-D-Glucuronide beta-glucuronidase (PROB_GLC_GLCAASE)
   H2O + Probenecid Acyl Beta-D-Glucuronide -> D-glucuronate + H+ + Probenecid  (cytosol)
   Genes: 1005405.3.2193_56.peg or 1005405.3.2194_56.peg

131. Prontosil Glucuronide beta-glucuronidase (PRONT_GLC_GLCAASE)
   H2O + Prontosil Glucuronide -> D-glucuronate + Prontosil  (cytosol)
   Genes: 1005405.3.2193_56.peg or 1005405.3.2194_56.peg

132. Propranolol Glucuronide beta-glucuronidase (PROPL_GLC_GLCAASE)
   H2O + Propranolol Glucuronide -> D-glucuronate + Propranolol  (cytosol)
   Genes: 1005405.3.2193_56.peg or 1005405.3.2194_56.peg

133. Paroxetine Mii Glucuronide beta-glucuronidase (PRX_MII_GLC_GLCAASE)
   H2O + Paroxetine Mii Glucuronide -> D-glucuronate + H+ + Paroxetine Mii  (cytosol)
   Genes: 1005405.3.2193_56.peg or 1005405.3.2194_56.peg

134. Paroxetine Mi Glucuronide beta-glucuronidase (PRX_MI_GLC_GLCAASE)
   H2O + Paroxetine Mi Glucuronide -> D-glucuronate + H+ + Paroxetine Mi  (cytosol)
   Genes: 1005405.3.2193_56.peg or 1005405.3.2194_56.peg

135. pitavastatin-glucuronide beta-glucuronidase (PTVSTGLUC_GLCAASE)
   2 H2O + pitavastatin-glucuronide -> 2 D-glucuronate + 2 H+ + pitavastatin  (cytosol)
   Genes: 1005405.3.2193_56.peg or 1005405.3.2194_56.peg

136. pravastatin glucuronide beta-glucuronidase (PVSGLUC_GLCAASE)
   H2O + pravastatin glucuronide -> D-glucuronate + pravastatin  (cytosol)
   Genes: 1005405.3.2193_56.peg or 1005405.3.2194_56.peg

137. Lactam N-Glucuronide Of R406 beta-glucuronidase (R406_GLC_GLCAASE)
   H2O + Lactam N-Glucuronide Of R406 -> D-glucuronate + H+ + R406  (cytosol)
   Genes: 1005405.3.2193_56.peg or 1005405.3.2194_56.peg

138. Glucuronide R529 beta-glucuronidase (R529_GLC_GLCAASE)
   H2O + Glucuronide R529 -> D-glucuronate + H+ + R529  (cytosol)
   Genes: 1005405.3.2193_56.peg or 1005405.3.2194_56.peg

139. Regorafenib-glucuronide beta-glucuronidase (REGFNB_GLC_GLCAASE)
   H2O + regorafenib-N-ß-glucuronide -> D-glucuronate + H+ + Regorafenib  (cytosol)
   Genes: 1005405.3.2193_56.peg or 1005405.3.2194_56.peg

140. Repaglinide Acyl-Beta-D-Glucuronide beta-glucuronidase (REP_GLC_GLCAASE)
   H2O + Repaglinide Acyl-Beta-D-Glucuronide -> D-glucuronate + H+ + Repaglinide  (cytosol)
   Genes: 1005405.3.2193_56.peg or 1005405.3.2194_56.peg

141. SKF 104557 Carbamyl Glucuronide beta-glucuronidase (RPN_104557_CB_GLC_GLCAASE)
   H2O + SKF 104557 Carbamyl Glucuronide -> CO2 + D-glucuronate + H+ + SKF 104557 (N-Despropyl Ropinirole)  (cytosol)
   Genes: 1005405.3.2193_56.peg or 1005405.3.2194_56.peg

142. SKF 96990 Glucuronide beta-glucuronidase (RPN_96990_GLC_GLCAASE)
   H2O + SKF 96990 Glucuronide -> D-glucuronate + SKF 96990  (cytosol)
   Genes: 1005405.3.2193_56.peg or 1005405.3.2194_56.peg

143. SKF 89124 Glucuronide beta-glucuronidase (RPN_OH_GLC_GLCAASE)
   H2O + SKF 89124 Glucuronide -> D-glucuronate + Hydroxy Ropinirole  (cytosol)
   Genes: 1005405.3.2193_56.peg or 1005405.3.2194_56.peg

144. rosuvastatin-glucuronide beta-glucuronidase (RSVGLUC_GLCAASE)
   2 H2O + rosuvastatin-glucuronide -> 2 D-glucuronate + 2 H+ + rosuvastatin  (cytosol)
   Genes: 1005405.3.2193_56.peg or 1005405.3.2194_56.peg

145. R-6-Hydroxywarfarin Glucuronate beta-glucuronidase (R_6OH_WARF_GLC_GLCAASE)
   R-6-Hydroxywarfarin Glucuronate + H2O -> R-6-Hydroxywarfarin + D-glucuronate + 2 H+  (cytosol)
   Genes: 1005405.3.2193_56.peg or 1005405.3.2194_56.peg

146. R-7-Hydroxy Warfarin Glucuronate beta-glucuronidase (R_7OH_WARF_GLC_GLCAASE)
   R-7-Hydroxy Warfarin Glucuronate + H2O -> R-7-Hydroxywarfarin + D-glucuronate + 2 H+  (cytosol)
   Genes: 1005405.3.2193_56.peg or 1005405.3.2194_56.peg

147. R-8-Hydroxywarfarin Glucuronate beta-glucuronidase (R_8OH_WARF_GLC_GLCAASE)
   R-8-Hydroxywarfarin Glucuronate + H2O -> R-8-Hydroxywarfarin + D-glucuronate + 2 H+  (cytosol)
   Genes: 1005405.3.2193_56.peg or 1005405.3.2194_56.peg

148. SCH 488128 beta-glucuronidase (SCH_488128_GLCAASE)
   H2O + SCH 488128 -> Ezetimibe + D-glucuronate  (cytosol)
   Genes: 1005405.3.2193_56.peg or 1005405.3.2194_56.peg

149. SCH 57871 Glucuronide beta-glucuronidase (SCH_57871_GLC_GLCAASE)
   H2O + SCH 57871 Glucuronide -> D-glucuronate + SCH 57871  (cytosol)
   Genes: 1005405.3.2193_56.peg or 1005405.3.2194_56.peg

150. Selenate reductase (2-demethylmenaquinone), periplasmatic (SELRdmqpp)
   2-Demethylmenaquinol 8 [cytosol] + selenate [periplasm] -> 2-Demethylmenaquinone 8 [cytosol] + H2O [periplasm] + selenite [periplasm]

151. Selenate reductase (Menaquinol), periplasmatic (SELRmqpp)
   Menaquinol 8 [cytosol] + selenate [periplasm] -> H2O [periplasm] + Menaquinone 8 [cytosol] + selenite [periplasm]

152. Nw 1689 Acyl Glucuronide beta-glucuronidase (SFND_1689_GLC_GLCAASE)
   H2O + Nw 1689 Acyl Glucuronide -> D-glucuronate + H+ + Nw 1689 (N-Dealkylated Safinamide)  (cytosol)
   Genes: 1005405.3.2193_56.peg or 1005405.3.2194_56.peg

153. Sulfathiazole Glucuronide beta-glucuronidase (SFTZ_GLC_GLCAASE)
   H2O + Sulfathiazole Glucuronide -> D-glucuronate + Sulfathiazole  (cytosol)
   Genes: 1005405.3.2193_56.peg or 1005405.3.2194_56.peg

154. simvastatin-acyl-glucuronide beta-glucuronidase (SIMVGLUC_GLCAASE)
   H2O + simvastatin-acyl-glucuronide -> D-glucuronate + H+ + simvastatin dihydroxy acid form  (cytosol)
   Genes: 1005405.3.2193_56.peg or 1005405.3.2194_56.peg

155. 2-Sulfamoylacetylphenol Glucuronide beta-glucuronidase (SMAP_GLC_GLCAASE)
   H2O + 2-Sulfamoylacetylphenol Glucuronide -> D-glucuronate + H+ + 2-Sulfamoylacetylphenol  (cytosol)
   Genes: 1005405.3.2193_56.peg or 1005405.3.2194_56.peg

156. SN38 glucuronide beta-glucuronidase (SN38G_GLCAASE)
   H2O + SN38 glucuronide -> D-glucuronate + H+ + SN-38  (cytosol)
   Genes: 1005405.3.2193_56.peg or 1005405.3.2194_56.peg

157. Sulfinpyrazone Glucuronide beta-glucuronidase (SPZ_GLC_GLCAASE)
   H2O + Sulfinpyrazone Glucuronide -> D-glucuronate + Sulfinpyrazone  (cytosol)
   Genes: 1005405.3.2193_56.peg or 1005405.3.2194_56.peg

158. Sulfinpyrazone Sulfone Glucuronide beta-glucuronidase (SPZ_SFN_GLC_GLCAASE)
   H2O + Sulfinpyrazone Sulfone Glucuronide -> D-glucuronate + Sulfinpyrazone Sulfone  (cytosol)
   Genes: 1005405.3.2193_56.peg or 1005405.3.2194_56.peg

159. Sitagliptin M3 (Ether Glucuronide Conjugate Of A Hydroxylated Derivative) beta-glucuronidase (STG_M3_GLCAASE)
   H2O + Sitagliptin M3 (Ether Glucuronide Conjugate Of A Hydroxylated Derivative) -> D-glucuronate + Sitagliptin  (cytosol)
   Genes: 1005405.3.2193_56.peg or 1005405.3.2194_56.peg

160. Sitagliptin M4 (N-Carbomyl Glucuronide Conjugate) beta-glucuronidase (STG_M4_GLCAASE)
   H2O + H+ + Sitagliptin M4 (N-Carbomyl Glucuronide Conjugate) -> CO2 + D-glucuronate + Sitagliptin  (cytosol)
   Genes: 1005405.3.2193_56.peg or 1005405.3.2194_56.peg

161. S-4-Hydroxywarfarin Glucuronate beta-glucuronidase (S_4OH_WARF_GLC_GLCAASE)
   S-4-Hydroxywarfarin Glucuronate + H2O -> S-4-Hydroxywarfarin + D-glucuronate + 2 H+  (cytosol)
   Genes: 1005405.3.2193_56.peg or 1005405.3.2194_56.peg

162. S-6-Hydroxywarfarin Glucuronate beta-glucuronidase (S_6OH_WARF_GLC_GLCAASE)
   S-6-Hydroxywarfarin Glucuronate + H2O -> S-6-Hydroxywarfarin + D-glucuronate + 2 H+  (cytosol)
   Genes: 1005405.3.2193_56.peg or 1005405.3.2194_56.peg

163. N-(2-Methyl-3-Chlorophenyl)-Anthranilic Acid beta-glucuronidase (TAT_GLCAASE)
   H2O + N-(2-Methyl-3-Chlorophenyl)-Anthranilic Acid -> D-glucuronate + H+ + Tolfenamic Acid  (cytosol)
   Genes: 1005405.3.2193_56.peg or 1005405.3.2194_56.peg

164. Troglitazone Glucuronide beta-glucuronidase (TGZ_GLC_GLCAASE)
   H2O + Troglitazone Glucuronide -> D-glucuronate + Troglitazone  (cytosol)
   Genes: 1005405.3.2193_56.peg or 1005405.3.2194_56.peg

165. NAD(P) transhydrogenase, periplasmatic (THD2pp), EC 1.6.1.1
   2 H+ [periplasm] + NADH [cytosol] + NADP+ [cytosol] -> 2 H+ [cytosol] + NAD+ [cytosol] + NADPH [cytosol]

166. N-(2-Hydroxymethyl-3-Chlorophenyl)-Anthranilic Acid beta-glucuronidase (TLF_A_M1_GLCAASE)
   H2O + N-(2-Hydroxymethyl-3-Chlorophenyl)-Anthranilic Acid -> D-glucuronate + H+ + Tolfenamic Acid 2  (cytosol)
   Genes: 1005405.3.2193_56.peg or 1005405.3.2194_56.peg

167. N-(2-Hydroxymethyl-3-Chloro-4-Hydroxyphenyl)-Anthranilic Acid beta-glucuronidase (TLF_A_M2_GLCAASE)
   H2O + N-(2-Hydroxymethyl-3-Chloro-4-Hydroxyphenyl)-Anthranilic Acid -> D-glucuronate + H+ + Tolfenamic Acid 2A  (cytosol)
   Genes: 1005405.3.2193_56.peg or 1005405.3.2194_56.peg

168. N-(2-Formyl-3-Chlorophenyl) Anthranilic Acid beta-glucuronidase (TLF_A_M3_GLCAASE)
   H2O + N-(2-Formyl-3-Chlorophenyl) Anthranilic Acid -> D-glucuronate + H+ + Tolfenamic Acid 3  (cytosol)
   Genes: 1005405.3.2193_56.peg or 1005405.3.2194_56.peg

169. Tolfenamic Acid M4A beta-glucuronidase (TLF_A_M4A_GLCAASE)
   H2O + Tolfenamic Acid M4A -> D-glucuronate + H+ + Tolfenamic Acid 1A  (cytosol)
   Genes: 1005405.3.2193_56.peg or 1005405.3.2194_56.peg

170. N-(2-Methyl-3- Chloro-4-Hydroxyphenyl)-Anthranilic Acid beta-glucuronidase (TLF_A_M4_GLCAASE)
   H2O + N-(2-Methyl-3- Chloro-4-Hydroxyphenyl)-Anthranilic Acid -> D-glucuronate + H+ + Tolfenamic Acid 1A  (cytosol)
   Genes: 1005405.3.2193_56.peg or 1005405.3.2194_56.peg

171. Tolfenamic Acid M5A beta-glucuronidase (TLF_A_M5A_GLCAASE)
   H2O + Tolfenamic Acid M5A -> D-glucuronate + Tolfenamic Acid 1B  (cytosol)
   Genes: 1005405.3.2193_56.peg or 1005405.3.2194_56.peg

172. Tolfenamic Acid M5B beta-glucuronidase (TLF_A_M5B_GLCAASE)
   H2O + Tolfenamic Acid M5B -> D-glucuronate + N-(2-Methyl-3-Chloro-5-Hydroxyphenyl)-Anthranilic Acid  (cytosol)
   Genes: 1005405.3.2193_56.peg or 1005405.3.2194_56.peg

173. N-(2-Methyl-3-Chloro-5-Hydroxyphenyl)-Anthranilic Acid beta-glucuronidase (TLF_A_M5_GLCAASE)
   H2O + N-(2-Methyl-3-Chloro-5-Hydroxyphenyl)-Anthranilic Acid -> D-glucuronate + H+ + Tolfenamic Acid 1B  (cytosol)
   Genes: 1005405.3.2193_56.peg or 1005405.3.2194_56.peg

174. N-(2-Carboxy-3-Chlorophenyl)-Anthranilic Acid beta-glucuronidase (TLF_A_M6_GLCAASE)
   H2O + N-(2-Carboxy-3-Chlorophenyl)-Anthranilic Acid -> D-glucuronate + H+ + Tolfenamic Acid 4  (cytosol)
   Genes: 1005405.3.2193_56.peg or 1005405.3.2194_56.peg

175. N-(2-Methyl-3-Chloro-4-Metoxyphenyl)-Anthranilic Acid beta-glucuronidase (TLF_A_M9_GLCAASE)
   H2O + N-(2-Methyl-3-Chloro-4-Metoxyphenyl)-Anthranilic Acid -> D-glucuronate + H+ + Tolfenamic Acid 1X  (cytosol)
   Genes: 1005405.3.2193_56.peg or 1005405.3.2194_56.peg

176. Telmisartan Glucuronide beta-glucuronidase (TLMS_GLC_GLCAASE)
   H2O + Telmisartan Glucuronide -> D-glucuronate + H+ + Telmisartan  (cytosol)
   Genes: 1005405.3.2193_56.peg or 1005405.3.2194_56.peg

177. Tolcapone N-Acetyl Amino Glucuronide beta-glucuronidase (TOLCP_AC_GLC_GLCAASE)
   H2O + Tolcapone N-Acetyl Amino Glucuronide -> D-glucuronate + Tolcapone N-Acetyl Amino Metabolite  (cytosol)
   Genes: 1005405.3.2193_56.peg or 1005405.3.2194_56.peg

178. Tolcapone Amine Glucuronide beta-glucuronidase (TOLCP_AM_GLC_GLCAASE)
   H2O + Tolcapone Amine Glucuronide -> D-glucuronate + Tolcapone Amine Derivative  (cytosol)
   Genes: 1005405.3.2193_56.peg or 1005405.3.2194_56.peg

179. Tolcapone 3-Beta-D-Glucuronide beta-glucuronidase (TOLCP_GLC_GLCAASE)
   H2O + Tolcapone 3-Beta-D-Glucuronide -> D-glucuronate + Tolcapone  (cytosol)
   Genes: 1005405.3.2193_56.peg or 1005405.3.2194_56.peg

180. Tempol 1-O-Glucuronide And 4-O-Glucoside beta-glucuronidase (TPNO_1GLC_4G_GLCAASE)
   H2O + Tempol 1-O-Glucuronide And 4-O-Glucoside -> D-glucuronate + H+ + Tempol 4-O-Glucoside  (cytosol)
   Genes: 1005405.3.2193_56.peg or 1005405.3.2194_56.peg

181. Tempol 4-O-Glucuronide beta-glucuronidase (TPNO_4GLC_GLCAASE)
   H2O + Tempol 4-O-Glucuronide -> D-glucuronate + H+ + Tempol Hydroxylamine  (cytosol)
   Genes: 1005405.3.2193_56.peg or 1005405.3.2194_56.peg

182. thiomethyl-sulphoxide-acetaminophen-glucuronide beta-glucuronidase (TSACMGLUC_GLCAASE)
   H2O + thiomethyl-sulphoxide-acetaminophen-glucuronide -> D-glucuronate + thiomethyl-sulphoxide-conjugate-acetaminophen  (cytosol)
   Genes: 1005405.3.2193_56.peg or 1005405.3.2194_56.peg

183. Eltrombopag M3 (Glucuronide Conjugate) beta-glucuronidase (ELTR_M3_GLCAASE)
   2 S-Adenosyl-L-homocysteine + Eltrombopag M3 (Glucuronide Conjugate) + 4 H+ + 2 NADH -> 2 S-Adenosyl-L-methionine + D-glucuronate + 2 NAD+ + Sb-611855 (Intermediate Of M3)  (cytosol)
   Genes: 1005405.3.2193_56.peg or 1005405.3.2194_56.peg

184. glucuronide-conjugate of 3-methoxy-acetaminophen beta-glucuronidase (GLC3MEACP_GLCAASE)
   S-Adenosyl-L-methionine + glucuronide-conjugate of 3-methoxy-acetaminophen + H2O -> 3-methoxy-acetaminophen + S-Adenosyl-L-homocysteine + D-glucuronate + H+  (cytosol)
   Genes: 1005405.3.2193_56.peg or 1005405.3.2194_56.peg